AGORA2 Prevotella micans DSM 21469 JCM 16134: Cholesterol metabolism
Organism: Prevotella micans DSM 21469 JCM 16134
4 reactions and 3 genes.
Reactions are grouped by the subsystem they have in other AGORA2 strains.

reaction | equation | compartment | EC | gene rule | PMID
Dimethylallyltranstransferase | Dimethylallyl diphosphate + Isopentenyl diphosphate => Geranyl diphosphate + Diphosphate | cytoplasm | 2.5.1.1 | unknown genes and JCM16134_RS01355 | -
Geranyltranstransferase | Geranyl diphosphate + Isopentenyl diphosphate => Farnesyl diphosphate + Diphosphate | cytoplasm | 2.5.1.10 | unknown genes and JCM16134_RS01355 and unknown gene | -
Farnesyltranstransferase | Farnesyl diphosphate + Isopentenyl diphosphate => 2-trans,6-trans,10-trans-geranylgeranyl diphosphate(3-) + Diphosphate | cytoplasm | 2.5.1.29 | JCM16134_RS01355 | -
Farnesyltranstransferase (Trans, Trans, Cis-Geranylgeranyl Diphosphate-Generating) | Farnesyl diphosphate + Isopentenyl diphosphate => Diphosphate + trans,trans,cis-Geranylgeranyl diphosphate | cytoplasm | 2.5.1.- | JCM16134_RS01400 or JCM16134_RS00605 | -

Genes: JCM16134_RS01355, JCM16134_RS01400, JCM16134_RS00605